One subsystem of SRR22360824_bin.17 (ParkinsonLab/Chicken_microbiome), a genome-scale metabolic model of an organism or community that the file does not name: 7 reactions and 4 genes.

1. Acetate:CoA ligase (AMP-forming), EC 6.2.1.1
   ATP + CoA + Acetate => PPi + H+ + AMP + Acetyl-CoA  (cytosol)
   KEGG R00235; MetaNetX MNXR95413

2. ATP:acetate phosphotransferase, EC 2.7.2.1
   ATP + Acetate <=> ADP + Acetylphosphate  (cytosol)
   Genes: k141_156743_2370_3554 or k141_156743_1170_2363
   KEGG R00315; MetaNetX MNXR95269

3. ATP:acetate adenylyltransferase, EC 6.2.1.1
   ATP + Acetate => PPi + Acetyl adenylate  (cytosol)
   KEGG R00316; MetaNetX MNXR105307

4. acetyl adenylate:CoA acetyltransferase, EC 6.2.1.1
   CoA + Acetyl adenylate => H+ + AMP + Acetyl-CoA  (cytosol)
   KEGG R00236; MetaNetX MNXR105304

5. Formate:tetrahydrofolate ligase (ADP-forming), EC 6.3.4.3
   ATP + Formate + Tetrahydrofolate => Phosphate + ADP + 10-Formyltetrahydrofolate  (cytosol)
   Genes: k141_16653_30908_32563
   KEGG R00943; MetaNetX MNXR99672

6. 5,10-Methenyltetrahydrofolate 5-hydrolase(decyclizing), EC 3.5.4.9
   H2O + 5-10-Methenyltetrahydrofolate <=> H+ + 10-Formyltetrahydrofolate  (cytosol)
   Genes: k141_97781_4947_5777
   KEGG R01655; MetaNetX MNXR101748

7. 5,10-methylenetetrahydrofolate:NADP+ oxidoreductase, EC 1.5.1.5
   NADP + 5-10-Methylenetetrahydrofolate <=> NADPH + 5-10-Methenyltetrahydrofolate  (cytosol)
   Genes: k141_97781_4947_5777
   KEGG R01220; MetaNetX MNXR101749

Subsystem: reductive glycine pathway of autotrophic CO2 fixation